blankName (saracardoso/Metabolic_Models): Metabolism of other amino acids
Organism: Homo sapiens
12 reactions and 9 genes.

1. MAR07128, EC 2.7.7.4
   ATP + H+ + selenate -> adenylylselenate + PPi  (cytosol)
   Genes: PAPSS1 or PAPSS2

2. MAR07129, EC 2.7.1.25
   adenylylselenate + ATP -> 3-phosphoadenylylselenate + ADP + H+  (cytosol)
   Genes: PAPSS1 or PAPSS2

3. MAR07130
   3-phosphoadenylylselenate + NADPH -> H+ + NADP+ + PAP + selenite  (cytosol)

4. MAR07131, EC 1.8.1.9
   4 H+ + 3 NADPH + selenite <-> 3 H2O + 3 NADP+ + selenide  (cytosol)
   Genes: TXNRD2 or TXNRD3 or TXNRD1

5. MAR07133, EC 4.4.1.16
   alanine + H+ + pyridoxal-phosphate + selenide <-> pyridoxine-phosphate + selenocysteine  (cytosol)
   Genes: SCLY

6. MAR07140, EC 2.1.1.9
   H+ + SAH + se-methyl-L-selenocysteine <-> SAM + selenocysteine  (cytosol)

7. MAR07137, EC 4.4.1.1
   H2O + selenomethionine <-> 2-oxobutyrate + H+ + methaneselenol + NH3  (cytosol)
   Genes: CTH

8. MAR07141, EC 4.4.1.16
   H2O + se-methyl-L-selenocysteine -> H+ + methaneselenol + NH3 + pyruvate  (cytosol)
   Genes: SCLY

9. MAR07647, EC 1.4.3.3
   D-alanine + H2O + O2 -> H+ + H2O2 + NH3 + pyruvate  (peroxisome)
   Genes: DAO Closed in the default model.

10. MAR08689, EC 1.4.3.3
   D-arginine + H2O + O2 -> 5-guanidino-2-oxopentanoate + H+ + H2O2 + NH3  (peroxisome)
   Genes: DAO

11. MAR08690, EC 1.4.3.3
   D-ornithine + H2O + O2 -> 5-amino-2-oxopentanoic acid + H+ + H2O2 + NH3  (peroxisome)
   Genes: DAO

12. MAR13083
   H+ + hypotaurine + NADH + O2 -> H2O + NAD+ + taurine  (cytosol)
   Genes: FMO1
   Evidence: PMID 32156684

Genes: PAPSS1, PAPSS2, TXNRD2, TXNRD3, TXNRD1, SCLY, CTH, DAO, FMO1